# RNA degradation - Desulfitobacterium hafniense Y51
KEGG pathway dsy03018
Organism: Desulfitobacterium hafniense Y51 (Prokaryotes > Bacteria > Clostridia > Desulfitobacterium)
Genes are placed on KEGG's reference pathway by orthology. The organism may not use every step.
Class: Genetic Information Processing > Folding, sorting and degradation

Genes:
* DSY0989: hypothetical protein [K01689; EC 4.2.1.11]
* DSY4838: hypothetical protein [K01689; EC 4.2.1.11]
* DSY2509: hypothetical protein [K00962; EC 2.7.7.8]
* DSY3754: hypothetical protein [K11927; EC 5.6.2.7]
* DSY1954: hypothetical protein [K05592; EC 5.6.2.7]
* DSY0682: hypothetical protein [K03654; EC 5.6.2.4]
* DSY0713: hypothetical protein [K03654; EC 5.6.2.4]
* DSY0718: hypothetical protein [K03654; EC 5.6.2.4]
* DSY1775: hypothetical protein [K03654; EC 5.6.2.4]
* DSY1941: hypothetical protein [K18682; EC 3.1.-.-]
* DSY2376: hypothetical protein [K12574; EC 3.1.-.-]
* DSY2497: hypothetical protein [K12574; EC 3.1.-.-]
* DSY1839: hypothetical protein [K00850; EC 2.7.1.11]
* DSY3130: hypothetical protein [K04043]
* DSY3960: hypothetical protein [K04077; EC 5.6.1.7]
* DSY1586: hypothetical protein [K03666]
* DSY1023: hypothetical protein [K00937; EC 2.7.4.1]
* DSY1774: hypothetical protein
